Thiamine metabolism in Gardnerella vaginalis AMD
Subsystem of 682147.3 (emmamglass/bacterialvaginosis_interactions), a genome-scale metabolic model of Gardnerella vaginalis AMD. It holds 7 reactions and 5 genes.
The model file names no subsystems; reactions are grouped by the subsystem or pathway that their identifiers have in BiGG, VMH, KEGG or MetaCyc, so a group may be only a fragment of its pathway.
The model names genes by KEGG entries, such as gva:HMPREF0424_1158. These are probably homologs, not this organism's own genes.

- 4-Methyl-5--2-hydroxyethyl-thiazole + ATP <=> 4-Methyl-5--2-phosphoethyl-thiazole + ADP + H+ in the cytosol. Hydroxyethylthiazole Kinase (EC 2.7.1.50), encoded by gva:HMPREF0424_1158.
- Glycine => Iminoglycine + 2 H+ in the cytosol. glycine oxidase (EC 1.4.3.19), encoded by gva:HMPREF0424_1286.
- Toxopyrimidine + ATP <=> ADP + H+ + 4-Amino-5-phosphomethyl-2-methylpyrimidine in the cytosol. Hydroxymethylpyrimidine Kinase (Phosphorylating) (EC 2.7.1.49), encoded by gva:HMPREF0424_1159.
- 4-Amino-5-phosphomethyl-2-methylpyrimidine + ATP <=> 4-Amino-2-methyl-5-diphosphomethylpyrimidine + ADP in the cytosol. Hydroxymethylpyrimidine Phosphokinase (EC 2.7.4.7), encoded by gva:HMPREF0424_1159.
- Thiamine phosphate + H2O => Thiamin + Phosphate + H+ in the cytosol. Rxnqt-4191.D (EC 3.1.3.-, 3.1.3.100, 3.1.3.2), encoded by psuu:Psuf_007680.
- ATP + Thiamin <=> AMP + TPP + H+ in the cytosol. Thiamine Pyrophosphokinase (EC 2.7.6.2), encoded by gva:HMPREF0424_0473.
- H2O + TPP <=> Phosphate + H+ + Thiamine phosphate in the cytosol. Thiamin Diphosphate Phosphohydrolase (EC 3.6.1.15), encoded by psuu:Psuf_007680.

Genes: gva:HMPREF0424_1158, gva:HMPREF0424_1286, gva:HMPREF0424_1159, psuu:Psuf_007680, gva:HMPREF0424_0473